Pathway: Selenocompound metabolism - Pseudomonas savastanoi pv. savastanoi
KEGG pathway psav00450
Organism: Pseudomonas savastanoi pv. savastanoi (Prokaryotes > Bacteria > other Gammaproteobacteria > Pseudomonas)
Projected from a reference pathway through KEGG orthologs, so not all of it need apply to this organism.
Only part of this genome's gene assignments is listed here.
Class: Metabolism > Metabolism of other amino acids

## Reactions
* L-Selenomethionine => Selenomethionyl-tRNA(Met). ATP + L-Selenomethionine + tRNA(Met) <=> AMP + Diphosphate + Selenomethionyl-tRNA(Met) (R04773, EC 6.1.1.10). Catalysed by methionyl-tRNA synthetase: metG (PSA3335_06490), PSA3335_15820.
